One subsystem of SRR9219813.asm1 (Gibbons-Lab/2021_microbiome_course_data), a genome-scale metabolic model of an organism or community that the file does not name: 4 reactions and 3 genes.
The model file names no subsystems; reactions are grouped by the subsystem or pathway that their identifiers have in BiGG, VMH, KEGG or MetaCyc, so a group may be only a fragment of its pathway.

1. Malic enzyme (NAD), EC 1.1.1.38, 1.1.1.39
   L-Malate + Nicotinamide adenine dinucleotide -> CO2 + Nicotinamide adenine dinucleotide - reduced + Pyruvate  (cytosol)
   Genes: k141_49_116

2. Malic enzyme (NADP), EC 1.1.1.40
   L-Malate + Nicotinamide adenine dinucleotide phosphate -> CO2 + Nicotinamide adenine dinucleotide phosphate - reduced + Pyruvate  (cytosol)
   Genes: k141_24_47 or k141_49_116

3. Inorganic diphosphatase, EC 3.6.1.1
   H2O + Diphosphate -> H+ + 2 Phosphate  (cytosol)
   Genes: k141_13_20

4. Inorganic triphosphatase, EC 3.6.1.25
   H2O + Inorganic triphosphate -> H+ + Phosphate + Diphosphate  (cytosol)
   Genes: k141_13_20

Subsystem: Anaplerotic Reactions